One subsystem of Path2Models BMID000000140402, a genome-scale metabolic model of Clostridium sticklandii (strain ATCC 12662 / DSM 519 / JCM 1433 / NCIB 10654): 8 reactions and 10 genes.
The model assigns no subsystems; reactions are grouped by the KEGG pathway of their KEGG reaction, so a group may be only a fragment of its pathway. Arrows are two-way because the pipeline did not curate directions.

- CoA + acetoacetyl-CoA(4-) <=> 2 acetyl-CoA(4-) in the intracellular. Acetyl-CoA:acetyl-CoA C-acetyltransferase (EC 2.3.1.16, 2.3.1.9), encoded by CLOST_1134.
- H(+) + NADH(2-) + acetyl-CoA(4-) <=> CoA + acetaldehyde + NAD(+) in the intracellular. acetaldehyde:NAD+ oxidoreductase (CoA-acetylating) (EC 1.2.1.10), encoded by MetaCyc_GJE9_259_MONOMER or MetaCyc_GJE9_718_MONOMER.
- 2-Hydroxymuconate semialdehyde + H2O + NAD(+) <=> H(+) + NADH(2-) + (3E)-2-oxohex-3-enedioate in the intracellular. 2-Hydroxymuconate semialdehyde:NAD+ 6-oxidoreductase (EC 1.2.1.-, 1.2.1.32, 1.2.1.85), encoded by MetaCyc_GJE9_946_MONOMER.
- H(+) + (3E)-2-oxohex-3-enedioate <=> CO(2) + 2-Hydroxy-2,4-pentadienoate in the intracellular. 4-Oxalocrotonate carboxy-lyase (EC 4.1.1.77), no gene assigned.
- H(+) + trans-glutaconyl-CoA <=> CO(2) + crotonoyl-CoA(4-) in the intracellular. Glutaconyl-1-CoA carboxy-lyase (EC 1.3.8.6, 4.1.1.70), encoded by MetaCyc_GJE9_987_MONOMER.
- H2O + crotonoyl-CoA(4-) <=> (S)-3-hydroxybutanoyl-CoA(4-) in the intracellular. (S)-3-Hydroxybutanoyl-CoA hydro-lyase (EC 4.2.1.-, 4.2.1.116, 4.2.1.17, 4.2.1.55), encoded by CLOST_1132 or MetaCyc_GJE9_204_MONOMER.
- H(+) + acetoacetyl-CoA(4-) + NADPH <=> (S)-3-hydroxybutanoyl-CoA(4-) + NADP(+) in the intracellular. (S)-3-Hydroxybutanoyl-CoA:NADP+ oxidoreductase (EC 1.1.1.157, 1.1.1.35), encoded by CLOST_0196 or CLOST_1133.
- H(+) + cis,cis-muconate <=> 5-oxo-2,5-dihydro-2-furylacetate in the intracellular. 2,5-Dihydro-5-oxofuran-2-acetate lyase (decyclizing) (EC 5.5.1.1), encoded by MetaCyc_GJE9_238_MONOMER.

Subsystem: Benzoate degradation